One subsystem of MCF7_ecModel (SysBioChalmers/EnzymeConstrained_humanModels), a genome-scale metabolic model of Homo sapiens: 1174 reactions and 125 genes (part 5 of 5).

927. HMR_6045
   (R)-3-hydroxybutanoate [cytosol] + propanoate [extracellular] -> (R)-3-hydroxybutanoate [extracellular] + propanoate [cytosol]
   Genes: SLC16A8 or SLC16A6 or SLC16A7 or SLC16A3 or SLC16A1 or SLC16A4

928. (reversible)
   (R)-3-hydroxybutanoate [extracellular] + propanoate [cytosol] -> (R)-3-hydroxybutanoate [cytosol] + propanoate [extracellular]
   Genes: SLC16A8 or SLC16A6 or SLC16A7 or SLC16A3 or SLC16A1 or SLC16A4

929. HMR_6047
   (R)-3-hydroxybutanoate [cytosol] + acetoacetate [extracellular] -> (R)-3-hydroxybutanoate [extracellular] + acetoacetate [cytosol]
   Genes: SLC16A8 or SLC16A6 or SLC16A7 or SLC16A3 or SLC16A1 or SLC16A4

930. (reversible)
   (R)-3-hydroxybutanoate [extracellular] + acetoacetate [cytosol] -> (R)-3-hydroxybutanoate [cytosol] + acetoacetate [extracellular]
   Genes: SLC16A8 or SLC16A6 or SLC16A7 or SLC16A3 or SLC16A1 or SLC16A4

931. HMR_6050
   (R)-3-hydroxybutanoate [cytosol] + L-lactate [extracellular] -> (R)-3-hydroxybutanoate [extracellular] + L-lactate [cytosol]
   Genes: SLC16A8 or SLC16A6 or SLC16A7 or SLC16A3 or SLC16A1 or SLC16A4

932. (reversible)
   (R)-3-hydroxybutanoate [extracellular] + L-lactate [cytosol] -> (R)-3-hydroxybutanoate [cytosol] + L-lactate [extracellular]
   Genes: SLC16A8 or SLC16A6 or SLC16A7 or SLC16A3 or SLC16A1 or SLC16A4

933. HMR_6052
   (R)-3-hydroxybutanoate [cytosol] + butyrate [extracellular] -> (R)-3-hydroxybutanoate [extracellular] + butyrate [cytosol]
   Genes: SLC16A8 or SLC16A6 or SLC16A7 or SLC16A3 or SLC16A1 or SLC16A4

934. (reversible)
   (R)-3-hydroxybutanoate [extracellular] + butyrate [cytosol] -> (R)-3-hydroxybutanoate [cytosol] + butyrate [extracellular]
   Genes: SLC16A8 or SLC16A6 or SLC16A7 or SLC16A3 or SLC16A1 or SLC16A4

935. HMR_6053
   (R)-3-hydroxybutanoate [cytosol] + retinoate [extracellular] -> (R)-3-hydroxybutanoate [extracellular] + retinoate [cytosol]
   Genes: SLC16A8 or SLC16A6 or SLC16A7 or SLC16A3 or SLC16A1 or SLC16A4

936. (reversible)
   (R)-3-hydroxybutanoate [extracellular] + retinoate [cytosol] -> (R)-3-hydroxybutanoate [cytosol] + retinoate [extracellular]
   Genes: SLC16A8 or SLC16A6 or SLC16A7 or SLC16A3 or SLC16A1 or SLC16A4

937. HMR_6005
   acetoacetate [cytosol] + retinoate [extracellular] -> acetoacetate [extracellular] + retinoate [cytosol]
   Genes: SLC16A8 or SLC16A6 or SLC16A7 or SLC16A3 or SLC16A1 or SLC16A4

938. HMR_6004
   acetoacetate [extracellular] + L-lactate [cytosol] -> acetoacetate [cytosol] + L-lactate [extracellular]
   Genes: SLC16A8 or SLC16A6 or SLC16A7 or SLC16A3 or SLC16A1 or SLC16A4

939. HMR_6003
   acetoacetate [cytosol] + propanoate [extracellular] -> acetoacetate [extracellular] + propanoate [cytosol]
   Genes: SLC16A8 or SLC16A6 or SLC16A7 or SLC16A3 or SLC16A1 or SLC16A4

940. HMR_6006
   2-hydroxybutyrate [cytosol] + acetoacetate [extracellular] -> 2-hydroxybutyrate [extracellular] + acetoacetate [cytosol]
   Genes: SLC16A8 or SLC16A6 or SLC16A7 or SLC16A3 or SLC16A1 or SLC16A4

941. HMR_8075
   2-hydroxybutyrate [extracellular] + H+ [extracellular] -> 2-hydroxybutyrate [cytosol] + H+ [cytosol]
   Genes: SLC16A7 or SLC16A3 or SLC16A1

942. HMR_6007
   2-hydroxybutyrate [cytosol] + pyruvate [extracellular] -> 2-hydroxybutyrate [extracellular] + pyruvate [cytosol]
   Genes: SLC16A8 or SLC16A6 or SLC16A7 or SLC16A3 or SLC16A1 or SLC16A4

943. (reversible)
   2-hydroxybutyrate [extracellular] + acetoacetate [cytosol] -> 2-hydroxybutyrate [cytosol] + acetoacetate [extracellular]
   Genes: SLC16A8 or SLC16A6 or SLC16A7 or SLC16A3 or SLC16A1 or SLC16A4

944. HMR_6009
   2-hydroxybutyrate [cytosol] + formate [extracellular] -> 2-hydroxybutyrate [extracellular] + formate [cytosol]
   Genes: SLC16A8 or SLC16A6 or SLC16A7 or SLC16A3 or SLC16A1 or SLC16A4

945. (reversible)
   2-hydroxybutyrate [extracellular] + pyruvate [cytosol] -> 2-hydroxybutyrate [cytosol] + pyruvate [extracellular]
   Genes: SLC16A8 or SLC16A6 or SLC16A7 or SLC16A3 or SLC16A1 or SLC16A4

946. HMR_6010
   2-hydroxybutyrate [cytosol] + propanoate [extracellular] -> 2-hydroxybutyrate [extracellular] + propanoate [cytosol]
   Genes: SLC16A8 or SLC16A6 or SLC16A7 or SLC16A3 or SLC16A1 or SLC16A4

947. (reversible)
   2-hydroxybutyrate [extracellular] + acetate [cytosol] -> 2-hydroxybutyrate [cytosol] + acetate [extracellular]
   Genes: SLC16A8 or SLC16A6 or SLC16A7 or SLC16A3 or SLC16A1 or SLC16A4

948. HMR_6011
   2-hydroxybutyrate [cytosol] + L-lactate [extracellular] -> 2-hydroxybutyrate [extracellular] + L-lactate [cytosol]
   Genes: SLC16A8 or SLC16A6 or SLC16A7 or SLC16A3 or SLC16A1 or SLC16A4

949. (reversible)
   2-hydroxybutyrate [extracellular] + formate [cytosol] -> 2-hydroxybutyrate [cytosol] + formate [extracellular]
   Genes: SLC16A8 or SLC16A6 or SLC16A7 or SLC16A3 or SLC16A1 or SLC16A4

950. HMR_6012
   2-hydroxybutyrate [cytosol] + butyrate [extracellular] -> 2-hydroxybutyrate [extracellular] + butyrate [cytosol]
   Genes: SLC16A8 or SLC16A6 or SLC16A7 or SLC16A3 or SLC16A1 or SLC16A4

951. (reversible)
   2-hydroxybutyrate [extracellular] + propanoate [cytosol] -> 2-hydroxybutyrate [cytosol] + propanoate [extracellular]
   Genes: SLC16A8 or SLC16A6 or SLC16A7 or SLC16A3 or SLC16A1 or SLC16A4

952. HMR_6013
   2-hydroxybutyrate [cytosol] + retinoate [extracellular] -> 2-hydroxybutyrate [extracellular] + retinoate [cytosol]
   Genes: SLC16A8 or SLC16A6 or SLC16A7 or SLC16A3 or SLC16A1 or SLC16A4

953. (reversible)
   2-hydroxybutyrate [extracellular] + L-lactate [cytosol] -> 2-hydroxybutyrate [cytosol] + L-lactate [extracellular]
   Genes: SLC16A8 or SLC16A6 or SLC16A7 or SLC16A3 or SLC16A1 or SLC16A4

954. HMR_6030
   2-hydroxybutyrate [cytosol] + AKG [extracellular] -> 2-hydroxybutyrate [extracellular] + AKG [cytosol]
   Genes: SLC16A8 or SLC16A6 or SLC16A7 or SLC16A3 or SLC16A1 or SLC16A4

955. (reversible)
   2-hydroxybutyrate [extracellular] + butyrate [cytosol] -> 2-hydroxybutyrate [cytosol] + butyrate [extracellular]
   Genes: SLC16A8 or SLC16A6 or SLC16A7 or SLC16A3 or SLC16A1 or SLC16A4

956. (reversible)
   (R)-3-hydroxybutanoate [extracellular] + 2-hydroxybutyrate [cytosol] -> (R)-3-hydroxybutanoate [cytosol] + 2-hydroxybutyrate [extracellular]
   Genes: SLC16A8 or SLC16A6 or SLC16A7 or SLC16A3 or SLC16A1 or SLC16A4

957. (reversible)
   2-hydroxybutyrate [extracellular] + retinoate [cytosol] -> 2-hydroxybutyrate [cytosol] + retinoate [extracellular]
   Genes: SLC16A8 or SLC16A6 or SLC16A7 or SLC16A3 or SLC16A1 or SLC16A4

958. HMR_6020
   pyruvate [cytosol] + retinoate [extracellular] -> pyruvate [extracellular] + retinoate [cytosol]
   Genes: SLC16A8 or SLC16A6 or SLC16A7 or SLC16A3 or SLC16A1 or SLC16A4

959. HMR_4928
   H+ [extracellular] + pyruvate [extracellular] -> H+ [cytosol] + pyruvate [cytosol]
   Genes: SLC16A8 or SLC16A6 or SLC16A7 or SLC16A3 or SLC16A1 or SLC16A4

960. (reversible)
   acetoacetate [extracellular] + pyruvate [cytosol] -> acetoacetate [cytosol] + pyruvate [extracellular]
   Genes: SLC16A8 or SLC16A6 or SLC16A7 or SLC16A3 or SLC16A1 or SLC16A4

961. HMR_6046
   acetoacetate [cytosol] + butyrate [extracellular] -> acetoacetate [extracellular] + butyrate [cytosol]
   Genes: SLC16A8 or SLC16A6 or SLC16A7 or SLC16A3 or SLC16A1 or SLC16A4

962. HMR_6025
   acetoacetate [extracellular] + AKG [cytosol] -> acetoacetate [cytosol] + AKG [extracellular]
   Genes: SLC16A8 or SLC16A6 or SLC16A7 or SLC16A3 or SLC16A1 or SLC16A4

963. (reversible)
   acetate [extracellular] + acetoacetate [cytosol] -> acetate [cytosol] + acetoacetate [extracellular]
   Genes: SLC16A8 or SLC16A6 or SLC16A7 or SLC16A3 or SLC16A1 or SLC16A4

964. HMR_6031
   acetate [cytosol] + formate [extracellular] -> acetate [extracellular] + formate [cytosol]
   Genes: SLC16A8 or SLC16A6 or SLC16A7 or SLC16A3 or SLC16A1 or SLC16A4

965. HMR_6022
   acetate [extracellular] + AKG [cytosol] -> acetate [cytosol] + AKG [extracellular]
   Genes: SLC16A8 or SLC16A6 or SLC16A7 or SLC16A3 or SLC16A1 or SLC16A4

966. HMR_6032
   acetate [cytosol] + propanoate [extracellular] -> acetate [extracellular] + propanoate [cytosol]
   Genes: SLC16A8 or SLC16A6 or SLC16A7 or SLC16A3 or SLC16A1 or SLC16A4

967. HMR_6033
   acetate [extracellular] + L-lactate [cytosol] -> acetate [cytosol] + L-lactate [extracellular]
   Genes: SLC16A8 or SLC16A6 or SLC16A7 or SLC16A3 or SLC16A1 or SLC16A4

968. HMR_6034
   acetate [cytosol] + butyrate [extracellular] -> acetate [extracellular] + butyrate [cytosol]
   Genes: SLC16A8 or SLC16A6 or SLC16A7 or SLC16A3 or SLC16A1 or SLC16A4

969. (reversible)
   acetate [extracellular] + pyruvate [cytosol] -> acetate [cytosol] + pyruvate [extracellular]
   Genes: SLC16A8 or SLC16A6 or SLC16A7 or SLC16A3 or SLC16A1 or SLC16A4

970. HMR_6035
   acetate [cytosol] + retinoate [extracellular] -> acetate [extracellular] + retinoate [cytosol]
   Genes: SLC16A8 or SLC16A6 or SLC16A7 or SLC16A3 or SLC16A1 or SLC16A4

971. (reversible)
   acetate [extracellular] + formate [cytosol] -> acetate [cytosol] + formate [extracellular]
   Genes: SLC16A8 or SLC16A6 or SLC16A7 or SLC16A3 or SLC16A1 or SLC16A4

972. (reversible)
   acetate [cytosol] + AKG [extracellular] -> acetate [extracellular] + AKG [cytosol]
   Genes: SLC16A8 or SLC16A6 or SLC16A7 or SLC16A3 or SLC16A1 or SLC16A4

973. (reversible)
   acetate [extracellular] + propanoate [cytosol] -> acetate [cytosol] + propanoate [extracellular]
   Genes: SLC16A8 or SLC16A6 or SLC16A7 or SLC16A3 or SLC16A1 or SLC16A4

974. (reversible)
   acetate [cytosol] + L-lactate [extracellular] -> acetate [extracellular] + L-lactate [cytosol]
   Genes: SLC16A8 or SLC16A6 or SLC16A7 or SLC16A3 or SLC16A1 or SLC16A4

975. (reversible)
   acetate [extracellular] + butyrate [cytosol] -> acetate [cytosol] + butyrate [extracellular]
   Genes: SLC16A8 or SLC16A6 or SLC16A7 or SLC16A3 or SLC16A1 or SLC16A4

976. HMR_6027
   AKG [cytosol] + butyrate [extracellular] -> AKG [extracellular] + butyrate [cytosol]
   Genes: SLC16A8 or SLC16A6 or SLC16A7 or SLC16A3 or SLC16A1 or SLC16A4

977. HMR_4933
   AKG [extracellular] + Na+ [extracellular] -> AKG [cytosol] + Na+ [cytosol]
   Genes: SLC25A19

978. HMR_6014
   AKG [cytosol] + pyruvate [extracellular] -> AKG [extracellular] + pyruvate [cytosol]
   Genes: SLC16A8 or SLC16A6 or SLC16A7 or SLC16A3 or SLC16A1 or SLC16A4

979. HMR_5992
   AKG [extracellular] + 3 Na+ [extracellular] -> AKG [cytosol] + 3 Na+ [cytosol]
   Genes: SLC13A3

980. HMR_6023
   AKG [cytosol] + formate [extracellular] -> AKG [extracellular] + formate [cytosol]
   Genes: SLC16A8 or SLC16A6 or SLC16A7 or SLC16A3 or SLC16A1 or SLC16A4

981. (reversible)
   AKG [extracellular] + pyruvate [cytosol] -> AKG [cytosol] + pyruvate [extracellular]
   Genes: SLC16A8 or SLC16A6 or SLC16A7 or SLC16A3 or SLC16A1 or SLC16A4

982. HMR_6024
   AKG [cytosol] + propanoate [extracellular] -> AKG [extracellular] + propanoate [cytosol]
   Genes: SLC16A8 or SLC16A6 or SLC16A7 or SLC16A3 or SLC16A1 or SLC16A4

983. (reversible)
   AKG [extracellular] + formate [cytosol] -> AKG [cytosol] + formate [extracellular]
   Genes: SLC16A8 or SLC16A6 or SLC16A7 or SLC16A3 or SLC16A1 or SLC16A4

984. HMR_6026
   AKG [cytosol] + L-lactate [extracellular] -> AKG [extracellular] + L-lactate [cytosol]
   Genes: SLC16A8 or SLC16A6 or SLC16A7 or SLC16A3 or SLC16A1 or SLC16A4

985. (reversible)
   AKG [extracellular] + propanoate [cytosol] -> AKG [cytosol] + propanoate [extracellular]
   Genes: SLC16A8 or SLC16A6 or SLC16A7 or SLC16A3 or SLC16A1 or SLC16A4

986. HMR_6028
   AKG [cytosol] + retinoate [extracellular] -> AKG [extracellular] + retinoate [cytosol]
   Genes: SLC16A8 or SLC16A6 or SLC16A7 or SLC16A3 or SLC16A1 or SLC16A4

987. (reversible)
   acetoacetate [cytosol] + AKG [extracellular] -> acetoacetate [extracellular] + AKG [cytosol]
   Genes: SLC16A8 or SLC16A6 or SLC16A7 or SLC16A3 or SLC16A1 or SLC16A4

988. (reversible)
   acetoacetate [extracellular] + formate [cytosol] -> acetoacetate [cytosol] + formate [extracellular]
   Genes: SLC16A8 or SLC16A6 or SLC16A7 or SLC16A3 or SLC16A1 or SLC16A4

989. (reversible)
   acetoacetate [cytosol] + L-lactate [extracellular] -> acetoacetate [extracellular] + L-lactate [cytosol]
   Genes: SLC16A8 or SLC16A6 or SLC16A7 or SLC16A3 or SLC16A1 or SLC16A4

990. (reversible)
   acetoacetate [extracellular] + propanoate [cytosol] -> acetoacetate [cytosol] + propanoate [extracellular]
   Genes: SLC16A8 or SLC16A6 or SLC16A7 or SLC16A3 or SLC16A1 or SLC16A4

991. HMR_6037
   formate [cytosol] + propanoate [extracellular] -> formate [extracellular] + propanoate [cytosol]
   Genes: SLC16A8 or SLC16A6 or SLC16A7 or SLC16A3 or SLC16A1 or SLC16A4

992. HMR_6038
   formate [extracellular] + L-lactate [cytosol] -> formate [cytosol] + L-lactate [extracellular]
   Genes: SLC16A8 or SLC16A6 or SLC16A7 or SLC16A3 or SLC16A1 or SLC16A4

993. HMR_6016
   formate [cytosol] + pyruvate [extracellular] -> formate [extracellular] + pyruvate [cytosol]
   Genes: SLC16A8 or SLC16A6 or SLC16A7 or SLC16A3 or SLC16A1 or SLC16A4

994. HMR_6039
   butyrate [cytosol] + formate [extracellular] -> butyrate [extracellular] + formate [cytosol]
   Genes: SLC16A8 or SLC16A6 or SLC16A7 or SLC16A3 or SLC16A1 or SLC16A4

995. HMR_6048
   butyrate [extracellular] + L-lactate [cytosol] -> butyrate [cytosol] + L-lactate [extracellular]
   Genes: SLC16A8 or SLC16A6 or SLC16A7 or SLC16A3 or SLC16A1 or SLC16A4

996. HMR_6019
   butyrate [cytosol] + pyruvate [extracellular] -> butyrate [extracellular] + pyruvate [cytosol]
   Genes: SLC16A8 or SLC16A6 or SLC16A7 or SLC16A3 or SLC16A1 or SLC16A4

997. (reversible)
   butyrate [extracellular] + pyruvate [cytosol] -> butyrate [cytosol] + pyruvate [extracellular]
   Genes: SLC16A8 or SLC16A6 or SLC16A7 or SLC16A3 or SLC16A1 or SLC16A4

998. HMR_6043
   butyrate [cytosol] + propanoate [extracellular] -> butyrate [extracellular] + propanoate [cytosol]
   Genes: SLC16A8 or SLC16A6 or SLC16A7 or SLC16A3 or SLC16A1 or SLC16A4

999. (reversible)
   butyrate [extracellular] + formate [cytosol] -> butyrate [cytosol] + formate [extracellular]
   Genes: SLC16A8 or SLC16A6 or SLC16A7 or SLC16A3 or SLC16A1 or SLC16A4

1000. HMR_6051
   butyrate [cytosol] + retinoate [extracellular] -> butyrate [extracellular] + retinoate [cytosol]
   Genes: SLC16A8 or SLC16A6 or SLC16A7 or SLC16A3 or SLC16A1 or SLC16A4

1001. (reversible)
   butyrate [extracellular] + propanoate [cytosol] -> butyrate [cytosol] + propanoate [extracellular]
   Genes: SLC16A8 or SLC16A6 or SLC16A7 or SLC16A3 or SLC16A1 or SLC16A4

1002. (reversible)
   AKG [extracellular] + butyrate [cytosol] -> AKG [cytosol] + butyrate [extracellular]
   Genes: SLC16A8 or SLC16A6 or SLC16A7 or SLC16A3 or SLC16A1 or SLC16A4

1003. (reversible)
   2-hydroxybutyrate [extracellular] + AKG [cytosol] -> 2-hydroxybutyrate [cytosol] + AKG [extracellular]
   Genes: SLC16A8 or SLC16A6 or SLC16A7 or SLC16A3 or SLC16A1 or SLC16A4

1004. (reversible)
   AKG [extracellular] + L-lactate [cytosol] -> AKG [cytosol] + L-lactate [extracellular]
   Genes: SLC16A8 or SLC16A6 or SLC16A7 or SLC16A3 or SLC16A1 or SLC16A4

1005. HMR_5998
   H+ [extracellular] + L-lactate [extracellular] -> H+ [cytosol] + L-lactate [cytosol]
   Genes: SLC16A8 or SLC16A6 or SLC16A7 or SLC16A3 or SLC16A1 or SLC16A4

1006. HMR_6018
   L-lactate [cytosol] + pyruvate [extracellular] -> L-lactate [extracellular] + pyruvate [cytosol]
   Genes: SLC16A8 or SLC16A6 or SLC16A7 or SLC16A3 or SLC16A1 or SLC16A4

1007. (reversible)
   L-lactate [extracellular] + pyruvate [cytosol] -> L-lactate [cytosol] + pyruvate [extracellular]
   Genes: SLC16A8 or SLC16A6 or SLC16A7 or SLC16A3 or SLC16A1 or SLC16A4

1008. HMR_6042
   L-lactate [cytosol] + propanoate [extracellular] -> L-lactate [extracellular] + propanoate [cytosol]
   Genes: SLC16A8 or SLC16A6 or SLC16A7 or SLC16A3 or SLC16A1 or SLC16A4

1009. (reversible)
   formate [cytosol] + L-lactate [extracellular] -> formate [extracellular] + L-lactate [cytosol]
   Genes: SLC16A8 or SLC16A6 or SLC16A7 or SLC16A3 or SLC16A1 or SLC16A4

1010. (reversible)
   formate [extracellular] + pyruvate [cytosol] -> formate [cytosol] + pyruvate [extracellular]
   Genes: SLC16A8 or SLC16A6 or SLC16A7 or SLC16A3 or SLC16A1 or SLC16A4

1011. HMR_6040
   formate [cytosol] + retinoate [extracellular] -> formate [extracellular] + retinoate [cytosol]
   Genes: SLC16A8 or SLC16A6 or SLC16A7 or SLC16A3 or SLC16A1 or SLC16A4

1012. (reversible)
   formate [extracellular] + propanoate [cytosol] -> formate [cytosol] + propanoate [extracellular]
   Genes: SLC16A8 or SLC16A6 or SLC16A7 or SLC16A3 or SLC16A1 or SLC16A4

1013. (reversible)
   propanoate [extracellular] + pyruvate [cytosol] -> propanoate [cytosol] + pyruvate [extracellular]
   Genes: SLC16A8 or SLC16A6 or SLC16A7 or SLC16A3 or SLC16A1 or SLC16A4

1014. HMR_6017
   propanoate [cytosol] + pyruvate [extracellular] -> propanoate [extracellular] + pyruvate [cytosol]
   Genes: SLC16A8 or SLC16A6 or SLC16A7 or SLC16A3 or SLC16A1 or SLC16A4

1015. (reversible)
   propanoate [extracellular] + retinoate [cytosol] -> propanoate [cytosol] + retinoate [extracellular]
   Genes: SLC16A8 or SLC16A6 or SLC16A7 or SLC16A3 or SLC16A1 or SLC16A4

1016. HMR_6044
   propanoate [cytosol] + retinoate [extracellular] -> propanoate [extracellular] + retinoate [cytosol]
   Genes: SLC16A8 or SLC16A6 or SLC16A7 or SLC16A3 or SLC16A1 or SLC16A4

1017. (reversible)
   acetoacetate [extracellular] + retinoate [cytosol] -> acetoacetate [cytosol] + retinoate [extracellular]
   Genes: SLC16A8 or SLC16A6 or SLC16A7 or SLC16A3 or SLC16A1 or SLC16A4

1018. HMR_6049
   L-lactate [cytosol] + retinoate [extracellular] -> L-lactate [extracellular] + retinoate [cytosol]
   Genes: SLC16A8 or SLC16A6 or SLC16A7 or SLC16A3 or SLC16A1 or SLC16A4

1019. (reversible)
   L-lactate [extracellular] + propanoate [cytosol] -> L-lactate [cytosol] + propanoate [extracellular]
   Genes: SLC16A8 or SLC16A6 or SLC16A7 or SLC16A3 or SLC16A1 or SLC16A4

1020. (reversible)
   butyrate [cytosol] + L-lactate [extracellular] -> butyrate [extracellular] + L-lactate [cytosol]
   Genes: SLC16A8 or SLC16A6 or SLC16A7 or SLC16A3 or SLC16A1 or SLC16A4

1021. (reversible)
   butyrate [extracellular] + retinoate [cytosol] -> butyrate [cytosol] + retinoate [extracellular]
   Genes: SLC16A8 or SLC16A6 or SLC16A7 or SLC16A3 or SLC16A1 or SLC16A4

1022. (reversible)
   acetoacetate [extracellular] + butyrate [cytosol] -> acetoacetate [cytosol] + butyrate [extracellular]
   Genes: SLC16A8 or SLC16A6 or SLC16A7 or SLC16A3 or SLC16A1 or SLC16A4

1023. (arm)
   butyrate -> pmet_HMR_0155  (extracellular)
   Genes: SLC27A6 or SLC27A1 or CD36 or SLC27A3 or FABP5 or SLC27A4 or FABP6

1024. (reversible) (arm)
   butyrate -> pmet_HMR_0155_REV  (cytosol)
   Genes: SLC27A6 or SLC27A1 or CD36 or SLC27A3 or FABP5 or SLC27A4 or FABP6

1025. (reversible)
   L-lactate [extracellular] + retinoate [cytosol] -> L-lactate [cytosol] + retinoate [extracellular]
   Genes: SLC16A8 or SLC16A6 or SLC16A7 or SLC16A3 or SLC16A1 or SLC16A4

1026. (reversible)
   pyruvate [extracellular] + retinoate [cytosol] -> pyruvate [cytosol] + retinoate [extracellular]
   Genes: SLC16A8 or SLC16A6 or SLC16A7 or SLC16A3 or SLC16A1 or SLC16A4

1027. (reversible)
   AKG [extracellular] + retinoate [cytosol] -> AKG [cytosol] + retinoate [extracellular]
   Genes: SLC16A8 or SLC16A6 or SLC16A7 or SLC16A3 or SLC16A1 or SLC16A4

1028. (reversible)
   acetate [extracellular] + retinoate [cytosol] -> acetate [cytosol] + retinoate [extracellular]
   Genes: SLC16A8 or SLC16A6 or SLC16A7 or SLC16A3 or SLC16A1 or SLC16A4

1029. (reversible)
   formate [extracellular] + retinoate [cytosol] -> formate [cytosol] + retinoate [extracellular]
   Genes: SLC16A8 or SLC16A6 or SLC16A7 or SLC16A3 or SLC16A1 or SLC16A4

1030. HMR_9601
   beta-alanine [extracellular] + chloride [extracellular] + 2 Na+ [extracellular] -> beta-alanine [cytosol] + chloride [cytosol] + 2 Na+ [cytosol]
   Genes: ENSG00000087916 or SLC6A6 or SLC6A9

1031. HMR_9590
   2 H+ [extracellular] + sulfate [extracellular] -> 2 H+ [cytosol] + sulfate [cytosol]
   Genes: SLC26A1 or SLC26A2

1032. HMR_5432
   HCO3- [cytosol] + Na+ [cytosol] -> HCO3- [extracellular] + Na+ [extracellular]
   Genes: SLC4A7

1033. HMR_6096
   HCO3- [cytosol] + thyroxine [extracellular] -> HCO3- [extracellular] + thyroxine [cytosol]
   Genes: SLCO4A1

1034. HMR_6055
   thyroxine [cytosol] -> thyroxine [extracellular]
   Genes: SLCO4A1 or SLC16A2 or SLCO3A1

1035. (reversible)
   thyroxine [extracellular] -> thyroxine [cytosol]
   Genes: SLCO4A1 or SLC16A2 or SLCO3A1

1036. HMR_6098
   HCO3- [cytosol] + triiodothyronine [extracellular] -> HCO3- [extracellular] + triiodothyronine [cytosol]
   Genes: SLCO4A1

1037. HMR_6056
   triiodothyronine [cytosol] -> triiodothyronine [extracellular]
   Genes: SLC16A2

1038. (reversible)
   triiodothyronine [extracellular] -> triiodothyronine [cytosol]
   Genes: SLC16A2

1039. HMR_6101
   HCO3- [cytosol] + prostaglandin E2 [extracellular] -> HCO3- [extracellular] + prostaglandin E2 [cytosol]
   Genes: SLCO4A1 or SLCO3A1

1040. HMR_8935
   ATP [cytosol] + H2O [cytosol] + prostaglandin E2 [cytosol] -> ADP [cytosol] + Pi [cytosol] + prostaglandin E2 [extracellular]
   Genes: ABCC4

1041. HMR_6246
   prostaglandin E2 [extracellular] -> prostaglandin E2 [cytosol]
   Genes: SLCO3A1

1042. HMR_7651
   estradiol-17beta 3-glucuronide [extracellular] + HCO3- [cytosol] -> estradiol-17beta 3-glucuronide [cytosol] + HCO3- [extracellular]
   Genes: SLCO4A1

1043. HMR_7650
   ATP [cytosol] + estradiol-17beta 3-glucuronide [cytosol] + H2O [cytosol] -> ADP [cytosol] + estradiol-17beta 3-glucuronide [extracellular] + Pi [cytosol]
   Genes: ABCC4

1044. HMR_8076
   2 HCO3- [cytosol] + Na+ [cytosol] -> 2 HCO3- [extracellular] + Na+ [extracellular]
   Genes: SLC4A7

1045. HMR_8077
   3 HCO3- [cytosol] + Na+ [cytosol] -> 3 HCO3- [extracellular] + Na+ [extracellular]
   Genes: SLC4A7

1046. HMR_5445
   ATP [cytosol] + H2O [cytosol] + S-glutathionyl-ethacrynic acid [cytosol] -> ADP [cytosol] + Pi [cytosol] + S-glutathionyl-ethacrynic acid [extracellular]
   Genes: ABCC5

1047. HMR_5444
   ATP [cytosol] + H2O [cytosol] + S-glutathionyl-2-4-dinitrobenzene [cytosol] -> ADP [cytosol] + Pi [cytosol] + S-glutathionyl-2-4-dinitrobenzene [extracellular]
   Genes: ABCC5

1048. HMR_5443
   ATP [cytosol] + glutathionyl-leukotriene C4 [cytosol] + H2O [cytosol] -> ADP [cytosol] + glutathionyl-leukotriene C4 [extracellular] + Pi [cytosol]
   Genes: ABCC5

1049. HMR_0444
   glycerol [cytosol] -> glycerol [extracellular]
   Genes: AQP3

1050. (reversible)
   glycerol [extracellular] -> glycerol [cytosol]
   Genes: AQP3

1051. HMR_3959
   O2- [cytosol] -> O2- [extracellular]

1052. (reversible)
   O2- [extracellular] -> O2- [cytosol]

1053. HMR_4249
   xanthurenate [cytosol] -> xanthurenate [extracellular]

1054. (reversible)
   xanthurenate [extracellular] -> xanthurenate [cytosol]

1055. HMR_4321
   fructose [cytosol] -> fructose [extracellular]
   Genes: SLC2A11 or SLC2A8

1056. (reversible)
   fructose [extracellular] -> fructose [cytosol]
   Genes: SLC2A11 or SLC2A8

1057. HMR_4847
   adenine [cytosol] -> adenine [extracellular]
   Genes: SLC29A2

1058. (reversible)
   adenine [extracellular] -> adenine [cytosol]
   Genes: SLC29A2

1059. HMR_4848
   hypoxanthine [cytosol] -> hypoxanthine [extracellular]
   Genes: SLC29A2

1060. (reversible)
   hypoxanthine [extracellular] -> hypoxanthine [cytosol]
   Genes: SLC29A2

1061. HMR_4858
   galactose [cytosol] -> galactose [extracellular]
   Genes: SLC2A1 or SLC2A8 or SLC2A10

1062. (reversible)
   galactose [extracellular] -> galactose [cytosol]
   Genes: SLC2A1 or SLC2A8 or SLC2A10

1063. HMR_4861
   inositol [cytosol] -> inositol [extracellular]
   Genes: SLC2A13

1064. HMR_9611
   H+ [extracellular] + inositol [extracellular] -> H+ [cytosol] + inositol [cytosol]
   Genes: SLC2A13

1065. (reversible)
   inositol [extracellular] -> inositol [cytosol]
   Genes: SLC2A13

1066. HMR_4882
   uracil [cytosol] -> uracil [extracellular]
   Genes: SLC29A2

1067. (reversible)
   uracil [extracellular] -> uracil [cytosol]
   Genes: SLC29A2

1068. HMR_4931
   cystine [extracellular] + glutamate [cytosol] -> cystine [cytosol] + glutamate [extracellular]
   Genes: SLC7A11 or SLC3A2

1069. HMR_4932
   glutamate [extracellular] + H+ [extracellular] + K+ [cytosol] + 3 Na+ [extracellular] -> glutamate [cytosol] + H+ [cytosol] + K+ [extracellular] + 3 Na+ [cytosol]
   Genes: SLC1A2

1070. HMR_5330
   glutamate [extracellular] + Na+ [extracellular] -> glutamate [cytosol] + Na+ [cytosol]
   Genes: SLC1A2 or SLC25A20

1071. HMR_4947
   UTP [cytosol] -> UTP [extracellular]

1072. (reversible)
   UTP [extracellular] -> UTP [cytosol]

1073. HMR_4954
   choline [cytosol] -> choline [extracellular]
   Genes: SLC44A1 or SLC44A2 or SLC22A5

1074. (reversible)
   choline [extracellular] -> choline [cytosol]
   Genes: SLC44A1 or SLC44A2 or SLC22A5

1075. HMR_4973
   mannose [cytosol] -> mannose [extracellular]
   Genes: SLC2A1

1076. (reversible)
   mannose [extracellular] -> mannose [cytosol]
   Genes: SLC2A1

1077. HMR_4980
   thymine [cytosol] -> thymine [extracellular]
   Genes: SLC29A2

1078. (reversible)
   thymine [extracellular] -> thymine [cytosol]
   Genes: SLC29A2

1079. HMR_4985
   guanine [cytosol] -> guanine [extracellular]
   Genes: SLC29A2

1080. (reversible)
   guanine [extracellular] -> guanine [cytosol]
   Genes: SLC29A2

1081. HMR_5000
   ethanol [cytosol] -> ethanol [extracellular]

1082. (reversible)
   ethanol [extracellular] -> ethanol [cytosol]

1083. HMR_5003
   cytidine [cytosol] -> cytidine [extracellular]
   Genes: SLC29A1 or SLC29A2

1084. (reversible)
   cytidine [extracellular] -> cytidine [cytosol]
   Genes: SLC29A1 or SLC29A2

1085. HMR_5008
   deoxyuridine [cytosol] -> deoxyuridine [extracellular]
   Genes: SLC29A1 or SLC29A2

1086. (reversible)
   deoxyuridine [extracellular] -> deoxyuridine [cytosol]
   Genes: SLC29A1 or SLC29A2

1087. HMR_5010
   pyridoxamine [cytosol] -> pyridoxamine [extracellular]

1088. (reversible)
   pyridoxamine [extracellular] -> pyridoxamine [cytosol]

1089. HMR_5029
   glucose [cytosol] -> glucose [extracellular]
   Genes: SLC2A1 or SLC2A11 or SLC2A8 or SLC2A6 or SLC2A14 or SLC2A10

1090. (reversible)
   glucose [extracellular] -> glucose [cytosol]
   Genes: SLC2A1 or SLC2A11 or SLC2A8 or SLC2A6 or SLC2A14 or SLC2A10

1091. HMR_5032
   adenosine [cytosol] -> adenosine [extracellular]
   Genes: SLC29A1 or SLC29A4 or SLC29A2

1092. (reversible)
   adenosine [extracellular] -> adenosine [cytosol]
   Genes: SLC29A1 or SLC29A4 or SLC29A2

1093. (No1)
   adenosine [cytosol] + inosine [extracellular] + 6.61376e-11 prot_P49327 [extracellular] -> adenosine [extracellular] + inosine [cytosol]
   Genes: FASN

1094. (reversible) (No1)
   adenosine [extracellular] + inosine [cytosol] + 6.61376e-11 prot_P49327 [extracellular] -> adenosine [cytosol] + inosine [extracellular]
   Genes: FASN

1095. (reversible)
   inosine [extracellular] -> inosine [cytosol]
   Genes: SLC29A1 or SLC29A2

1096. HMR_5042
   inosine [cytosol] -> inosine [extracellular]
   Genes: SLC29A1 or SLC29A2

1097. HMR_5034
   thymidine [cytosol] -> thymidine [extracellular]
   Genes: SLC29A1 or SLC29A2

1098. (reversible)
   thymidine [extracellular] -> thymidine [cytosol]
   Genes: SLC29A1 or SLC29A2

1099. HMR_5035
   uridine [cytosol] -> uridine [extracellular]
   Genes: SLC29A1 or SLC29A2

1100. (reversible)
   uridine [extracellular] -> uridine [cytosol]
   Genes: SLC29A1 or SLC29A2

1101. HMR_5037
   guanosine [cytosol] -> guanosine [extracellular]
   Genes: SLC29A1 or SLC29A2

1102. (reversible)
   guanosine [extracellular] -> guanosine [cytosol]
   Genes: SLC29A1 or SLC29A2

1103. HMR_5296
   methanol [cytosol] -> methanol [extracellular]

1104. (reversible)
   methanol [extracellular] -> methanol [cytosol]

1105. HMR_5989
   H+ [extracellular] + zinc [extracellular] -> H+ [cytosol] + zinc [cytosol]
   Genes: SLC7A6 or SLC39A14 or SLC11A2 or SLC39A8 or SLC39A6 or SLC39A3 or SLC39A1 or SLC39A4 or SLC39A10

1106. HMR_6370
   zinc [cytosol] -> zinc [extracellular]
   Genes: SLC30A1

1107. HMR_6241
   noradrenaline [cytosol] -> noradrenaline [extracellular]
   Genes: SLC29A4

1108. (reversible)
   noradrenaline [extracellular] -> noradrenaline [cytosol]
   Genes: SLC29A4

1109. HMR_7637
   2 ATP [cytosol] + 2 H2O [cytosol] + 3 noradrenaline [cytosol] -> 2 ADP [cytosol] + 3 noradrenaline [extracellular] + 2 Pi [cytosol]
   Genes: SLC18A2

1110. HMR_6254
   leukotriene A4 [cytosol] -> leukotriene A4 [extracellular]

1111. (reversible)
   leukotriene A4 [extracellular] -> leukotriene A4 [cytosol]

1112. HMR_6268
   prostaglandin E1 [extracellular] -> prostaglandin E1 [cytosol]
   Genes: SLCO3A1

1113. HMR_8934
   ATP [cytosol] + H2O [cytosol] + prostaglandin E1 [cytosol] -> ADP [cytosol] + Pi [cytosol] + prostaglandin E1 [extracellular]
   Genes: ABCC4

1114. HMR_6366
   deoxyguanosine [cytosol] -> deoxyguanosine [extracellular]
   Genes: SLC29A1 or SLC29A2

1115. (reversible)
   deoxyguanosine [extracellular] -> deoxyguanosine [cytosol]
   Genes: SLC29A1 or SLC29A2

1116. HMR_6367
   deoxyadenosine [cytosol] -> deoxyadenosine [extracellular]
   Genes: SLC29A1 or SLC29A2

1117. (reversible)
   deoxyadenosine [extracellular] -> deoxyadenosine [cytosol]
   Genes: SLC29A1 or SLC29A2

1118. HMR_6368
   deoxycytidine [cytosol] -> deoxycytidine [extracellular]
   Genes: SLC29A1 or SLC29A2

1119. (reversible)
   deoxycytidine [extracellular] -> deoxycytidine [cytosol]
   Genes: SLC29A1 or SLC29A2

1120. HMR_6424
   alpha-tocotrienol [cytosol] -> alpha-tocotrienol [extracellular]

1121. (reversible)
   alpha-tocotrienol [extracellular] -> alpha-tocotrienol [cytosol]

1122. HMR_6462
   gamma-tocopherol [cytosol] -> gamma-tocopherol [extracellular]

1123. (reversible)
   gamma-tocopherol [extracellular] -> gamma-tocopherol [cytosol]

1124. HMR_6505
   riboflavin [cytosol] -> riboflavin [extracellular]

1125. (reversible)
   riboflavin [extracellular] -> riboflavin [cytosol]

1126. HMR_6732
   dopamine [cytosol] -> dopamine [extracellular]
   Genes: SLC29A4

1127. (reversible)
   dopamine [extracellular] -> dopamine [cytosol]
   Genes: SLC29A4

1128. HMR_7636
   2 ATP [cytosol] + 3 dopamine [cytosol] + 2 H2O [cytosol] -> 2 ADP [cytosol] + 3 dopamine [extracellular] + 2 Pi [cytosol]
   Genes: SLC18A2

1129. HMR_7635
   3 adrenaline [cytosol] + 2 ATP [cytosol] + 2 H2O [cytosol] -> 2 ADP [cytosol] + 3 adrenaline [extracellular] + 2 Pi [cytosol]
   Genes: SLC18A2

1130. (reversible)
   adrenaline [extracellular] -> adrenaline [cytosol]
   Genes: SLC29A4

1131. HMR_9192
   adrenaline [cytosol] -> adrenaline [extracellular]
   Genes: SLC29A4

1132. HMR_7735
   heme [cytosol] -> heme [extracellular]
   Genes: SLC46A1

1133. (reversible)
   heme [extracellular] -> heme [cytosol]
   Genes: SLC46A1

1134. HMR_7896
   ethanolamine [cytosol] -> ethanolamine [extracellular]

1135. (reversible)
   ethanolamine [extracellular] -> ethanolamine [cytosol]

1136. HMR 7898
   ITP [cytosol] -> ITP [extracellular]

1137. (reversible)
   ITP [extracellular] -> ITP [cytosol]

1138. HMR 7900
   dITP [cytosol] -> dITP [extracellular]

1139. (reversible)
   dITP [extracellular] -> dITP [cytosol]

1140. HMR 8374
   chitin-component [cytosol] -> chitin-component [extracellular]

1141. (reversible)
   chitin-component [extracellular] -> chitin-component [cytosol]

1142. HMR_8586
   maltose [cytosol] -> maltose [extracellular]
   Genes: SLC2A3

1143. (reversible)
   maltose [extracellular] -> maltose [cytosol]
   Genes: SLC2A3

1144. HMR_8676
   L-carnitine [cytosol] -> L-carnitine [extracellular]
   Genes: SLC22A4 or SLC22A5

1145. HMR_8677
   L-carnitine [extracellular] + Na+ [extracellular] -> L-carnitine [cytosol] + Na+ [cytosol]
   Genes: SLC22A5

1146. (reversible)
   L-carnitine [extracellular] -> L-carnitine [cytosol]
   Genes: SLC22A4 or SLC22A5

1147. HMR_8846
   dehydroascorbic acid [cytosol] -> dehydroascorbic acid [extracellular]
   Genes: SLC2A1

1148. (reversible)
   dehydroascorbic acid [extracellular] -> dehydroascorbic acid [cytosol]
   Genes: SLC2A1

1149. HMR_8901
   GQ1b [cytosol] -> GQ1b [extracellular]

1150. (reversible)
   GQ1b [extracellular] -> GQ1b [cytosol]

1151. HMR_9173
   XTP [cytosol] -> XTP [extracellular]

1152. (reversible)
   XTP [extracellular] -> XTP [cytosol]

1153. HMR_9183
   ADP-glucose [cytosol] -> ADP-glucose [extracellular]

1154. (reversible)
   ADP-glucose [extracellular] -> ADP-glucose [cytosol]

1155. HMR 9185
   D-ribulose [cytosol] -> D-ribulose [extracellular]

1156. (reversible)
   D-ribulose [extracellular] -> D-ribulose [cytosol]

1157. HMR_4312
   D-glucitol [cytosol] -> D-glucitol [extracellular]
   Genes: ARCN1 or COPE or COPA or COPB1 or COPG2 or COPG1 or COPB2

1158. (reversible)
   D-glucitol [extracellular] -> D-glucitol [cytosol]
   Genes: ARCN1 or COPE or COPA or COPB1 or COPG2 or COPG1 or COPB2

1159. (arm)
   tridecylic acid -> pmet_HMR_0191  (extracellular)
   Genes: SLC27A6 or SLC27A1 or CD36 or SLC27A3 or FABP5 or SLC27A4 or FABP6

1160. (arm)
   myristic acid -> pmet_HMR_0195  (extracellular)
   Genes: SLC27A6 or SLC27A1 or CD36 or SLC27A3 or FABP5 or SLC27A4 or FABP6

1161. (arm)
   physeteric acid -> pmet_HMR_0208  (extracellular)
   Genes: SLC27A6 or SLC27A1 or CD36 or SLC27A3 or FABP5 or SLC27A4 or FABP6

1162. (arm)
   pentadecylic acid -> pmet_HMR_0212  (extracellular)
   Genes: SLC27A6 or SLC27A1 or CD36 or SLC27A3 or FABP5 or SLC27A4 or FABP6

1163. (arm)
   palmitate -> pmet_HMR_0216  (extracellular)
   Genes: SLC27A6 or SLC27A1 or CD36 or SLC27A3 or FABP5 or SLC27A4 or FABP6

1164. (arm)
   palmitolate -> pmet_HMR_0225  (extracellular)
   Genes: SLC27A6 or SLC27A1 or CD36 or SLC27A3 or FABP5 or SLC27A4 or FABP6

1165. (arm)
   stearate -> pmet_HMR_0248  (extracellular)
   Genes: SLC27A6 or SLC27A1 or CD36 or SLC27A3 or FABP5 or SLC27A4 or FABP6

1166. (arm)
   oleate -> pmet_HMR_0262  (extracellular)
   Genes: SLC27A6 or SLC27A1 or CD36 or SLC27A3 or FABP5 or SLC27A4 or FABP6

1167. (arm)
   nonadecylic acid -> pmet_HMR_0278  (extracellular)
   Genes: SLC27A6 or SLC27A1 or CD36 or SLC27A3 or FABP5 or SLC27A4 or FABP6

1168. (arm)
   tricosanoic acid -> pmet_HMR_0326  (extracellular)
   Genes: SLC27A6 or SLC27A1 or CD36 or SLC27A3 or FABP5 or SLC27A4 or FABP6

1169. (arm)
   ximenic acid -> pmet_HMR_0344  (extracellular)
   Genes: SLC27A6 or SLC27A1 or CD36 or SLC27A3 or FABP5 or SLC27A4 or FABP6

1170. (arm)
   stearidonic acid -> pmet_HMR_0352  (extracellular)
   Genes: SLC27A6 or SLC27A1 or CD36 or SLC27A3 or FABP5 or SLC27A4 or FABP6

1171. (arm)
   omega-3-arachidonic acid -> pmet_HMR_0356  (extracellular)
   Genes: SLC27A6 or SLC27A1 or CD36 or SLC27A3 or FABP5 or SLC27A4 or FABP6

1172. (arm)
   Na+ + palmitate -> pmet_HMR_8939  (extracellular)
   Genes: SLC27A6 or SLC27A1 or SLC27A3 or SLC27A4

1173. (arm)
   Na+ + oleate -> pmet_HMR_8940  (extracellular)
   Genes: SLC27A6 or SLC27A1 or SLC27A3 or SLC27A4

1174. (arm)
   Na+ + stearate -> pmet_HMR_8941  (extracellular)
   Genes: SLC27A6 or SLC27A1 or SLC27A3 or SLC27A4

Subsystem: Transport, extracellular